Muricauda_eckloniae (AuReMe/HoloInteract): pentose phosphate pathway (oxidative branch) I
Organism: an organism or community that the file does not name
3 reactions and 4 genes.
The model file names no subsystems; reactions are grouped by the subsystem or pathway that their identifiers have in BiGG, VMH, KEGG or MetaCyc, so a group may be only a fragment of its pathway.

1. D-Glucose-6-phosphate:NADP+ 1-oxoreductase (GLU6PDEHYDROG-RXN)
   D-glucopyranose 6-phosphate + NADP+ ⇌ 6-phospho D-glucono-1,5-lactone + NADPH + H+  (cytosol)
   Genes: BSI__Clin_U_DA1__k141_137024_414

2. 6-Phospho-D-glucono-1,5-lactone lactonohydrolase (6PGLUCONOLACT-RXN)
   6-phospho D-glucono-1,5-lactone + H2O → H+ + D-gluconate 6-phosphate  (cytosol)
   Genes: (BSI__Clin_U_DA1__k141_137024_415) or (BSI__Clin_U_DA1__k141_28650_170)

3. 6-Phospho-D-gluconate:NADP+ 2-oxidoreductase (decarboxylating) (RXN-9952)
   D-gluconate 6-phosphate + NADP+ ⇌ D-ribulose 5-phosphate + CO2 + NADPH  (cytosol)
   Genes: BSI__Clin_U_DA1__k141_137024_413

Genes: BSI__Clin_U_DA1__k141_137024_413, BSI__Clin_U_DA1__k141_137024_414, BSI__Clin_U_DA1__k141_137024_415, BSI__Clin_U_DA1__k141_28650_170